D-galacturonate degradation I in an organism or community that the file does not name
Subsystem of BO (cumbof/muODE), a genome-scale metabolic model of an organism or community that the file does not name. It holds 11 reactions and 6 genes.

reaction | equation | compartment | EC | gene rule | PMID
D-glucuronate aldose-ketose-isomerase | Glucuronate <-> D-Fructuronate | cytosol | 5.3.1.12 | CP012938_1_793 | -
D-glucuronate aldose-ketose-isomerase | beta-D-Glucuronic acid <-> D-Fructuronate | cytosol | 5.3.1.12 | CP012938_1_793 | -
D-altronate hydro-lyase (2-dehydro-3-deoxy-D-gluconate-forming) | D-Altronate -> H2O + 2-keto-3-deoxygluconate | cytosol | 4.2.1.7 | CP012938_1_1244 | -
ATP:2-dehydro-3-deoxy-D-gluconate 6-phosphotransferase | ATP + 2-keto-3-deoxygluconate -> H+ + ADP + 2-Keto-3-deoxy-6-phosphogluconate | cytosol | 2.7.1.178, 2.7.1.45 | CP012938_1_1242 | -
2-dehydro-3-deoxy-D-gluconate-6-phosphate D-glyceraldehyde-3-phosphate-lyase | 2-Keto-3-deoxy-6-phosphogluconate <-> Pyruvate + Glyceraldehyde3-phosphate | cytosol | 4.1.2.55, 4.1.2.14 | - | -
2-dehydro-3-deoxy-D-galactonate-6-phosphate D-glyceraldehyde-3-phosphate-lyase (pyruvate-forming) | 2-Dehydro-3-deoxy-D-galactonate 6-phosphate <-> Pyruvate + Glyceraldehyde3-phosphate | cytosol | 4.1.2.55, 4.1.2.14 | - | -
D-4-Hydroxy-2-oxoglutarate glyoxylate-lyase | (2R)-2-hydroxy-4-oxopentanedioate <-> Pyruvate + Glyoxalate | cytosol | 4.1.1.112 | CP012938_1_1740 or CP012938_1_1751 | -
ATP:2-dehydro-3-deoxy-D-gluconate 6-phosphotransferase | ATP + 2-keto-3-deoxygluconate -> H+ + ADP + 2-Dehydro-3-deoxy-D-galactonate 6-phosphate | cytosol | 2.7.1.178, 2.7.1.45 | CP012938_1_1242 | -
D-Galacturonate aldose-ketose-isomerase | D-Galacturonate <-> D-Tagaturonate | cytosol | 5.3.1.12 | CP012938_1_793 | -
D-Altronate:NAD+ 3-oxidoreductase | NAD + D-Altronate <-> H+ + NADH + D-Tagaturonate | cytosol | 1.1.1.58 | CP012938_1_791 | -
D-Galacturonate aldose-ketose-isomerase | galacturonate <-> D-Tagaturonate | cytosol | 5.3.1.12 | CP012938_1_793 | -

Genes: CP012938_1_793, CP012938_1_1244, CP012938_1_1242, CP012938_1_791, CP012938_1_1740, CP012938_1_1751